One subsystem of mbry_add_from_modelseed_3_2 (xinlia/BuildGEM), a genome-scale metabolic model of Methylocystis bryophila: 4 reactions.
The model file names no subsystems; reactions are grouped by the subsystem or pathway that their identifiers have in BiGG, VMH, KEGG or MetaCyc, so a group may be only a fragment of its pathway.

reaction | equation | compartment | EC | gene rule | PMID
Sedoheptulose 1,7-bisphosphate D-glyceraldehyde-3-phosphate-lyase | Sedoheptulose 1,7-bisphosphate → Glycerone-phosphate + D-Erythrose4-phosphate | cytosol | 4.1.2.-, 4.1.2.13 | - | -
ATP:D-ribulose-5-phosphate 1-phosphotransferase | ATP + D-Ribulose5-phosphate → D-Ribulose 1,5-bisphosphate + ADP + H+ | cytosol | 2.7.1.19 | - | -
D-Fructose 6-phosphate:D-glyceraldehyde-3-phosphate glycolaldehyde transferase | D-fructose-6-phosphate + Glyceraldehyde3-phosphate → D-Xylulose5-phosphate + D-Erythrose4-phosphate | cytosol | 2.2.1.1 | - | -
D-fructose-6-phosphate D-erythrose-4-phosphate-lyase (adding phosphate; acetyl-phosphate-forming) | Phosphate + D-fructose-6-phosphate → H2O + Acetylphosphate + D-Erythrose4-phosphate | cytosol | 4.1.2.22 | - | -

Subsystem: Carbon fixation in photosynthetic organisms